# Bacterial chemotaxis - Escherichia coli LF82
KEGG pathway elf02030
Organism: Escherichia coli LF82 (Prokaryotes > Bacteria > Enterobacteria > Escherichia)
The steps and any description are KEGG's general ones. This genome's genes are matched to them by orthology.
Class: Cellular Processes > Cell motility

## Interactions and regulation (reference wiring, genes placed by orthology)
  cheA activates cheY and cheB by phosphorylation.
  cheB activates and inhibits tsr/tar by demethylation.
  tsr/tar activates the complex of cheW + cheA.
  cheY acts indirectly on the complex of fliN + fliM + fliG.
  The complex of fliN + fliM + fliG acts indirectly on the complex of motA + lafU/motB.
  cheR activates and inhibits tsr/tar by methylation.
  cheZ inhibits cheY by dephosphorylation.
  fliN inhibits cheY by dephosphorylation.
  Maltose activates malE.
  malE activates tar.
  tar activates the complex of cheW + cheA.
  D-Ribose activates rbsB/LF82_520 [rbsB].
  D-Galactose activates mglB.
  Dipeptide activates dppA.
  Serine activates tsr.
  tsr activates the complex of cheW + cheA.
  L-Aspartate activates tar.

## Genes
  tsr (LF82_2327): Methyl-accepting chemotaxis protein I [K05874]
  tar (LF82_2218): Methyl-accepting chemotaxis protein II [K05875]
  malE (LF82_1257): Maltose-binding periplasmic protein [K10108]
  LF82_520: ribose ABC transporter [K10439]
  rbsB (LF82_1816): D-ribose-binding periplasmic protein [K10439]
  mglB (LF82_1339): D-galactose-binding periplasmic protein [K10540]
  dppA (LF82_0515): Periplasmic dipeptide transport protein [K12368]
  cheA (LF82_0296): chemotaxis protein cheA [K03407; EC 2.7.13.3]
  cheW (LF82_0299): chemotaxis protein cheW [K03408]
  cheY (LF82_0300): chemotaxis protein cheY [K03413]
  cheZ (LF82_0301): chemotaxis protein cheZ [K03414]
  cheB (LF82_0297): chemotaxis response regulator protein-glutamate [K03412; EC 3.1.1.61, 3.5.1.44]
  cheR (LF82_0298): chemotaxis protein methyltransferase [K00575; EC 2.1.1.80]
  fliG (LF82_0701): flagellar motor switch protein fliG [K02410]
  fliM (LF82_0707): flagellar motor switch protein fliM [K02416]
  fliN (LF82_0708): flagellar motor switch protein fliN [K02417]
  motA (LF82_1380): chemotaxis protein motA [K02556]
  lafU (LF82_1169): Protein mbhA [K02557]
  motB (LF82_1381): chemotaxis protein motB [K02557]
